Cardiolipin Biosynthesis CL(14:0/18:1(9Z)/20:3(11Z,14Z,17Z)/18:2(9Z,12Z)) (SMP0661492)

Organism: Rattus norvegicus
Category: Metabolite Pathway / Metabolic
Propagated by homology from SMP0220974

Description
Cardiolipin (CL) is an important component of the inner mitochondrial membrane where it constitutes about 20% of the total lipid composition. It is essential for the optimal function of numerous enzymes that are involved in mitochondrial energy metabolism (Wikipedia). Cardiolipin biosynthesis occurs mainly in the mitochondria, but there also exists an alternative synthesis route for CDP-diacylglycerol that takes place in the endoplasmic reticulum. This second route may supplement this pathway. All membrane-localized enzymes are coloured dark green in the image. First, dihydroxyacetone phosphate (or glycerone phosphate) from glycolysis is used by the cytosolic enzyme glycerol-3-phosphate dehydrogenase [NAD(+)] to synthesize sn-glycerol 3-phosphate. Second, the mitochondrial outer membrane enzyme glycerol-3-phosphate acyltransferase esterifies an acyl-group to the sn-1 position of sn-glycerol 3-phosphate to form 1-acyl-sn-glycerol 3-phosphate (lysophosphatidic acid or LPA). Third, the enzyme 1-acyl-sn-glycerol-3-phosphate acyltransferase converts LPA into phosphatidic acid (PA or 1,2-diacyl-sn-glycerol 3-phosphate) by esterifying an acyl-group to the sn-2 position of the glycerol backbone. PA is then transferred to the inner mitochondrial membrane to continue cardiolipin synthesis. Fourth, magnesium-dependent phosphatidate cytidylyltransferase catalyzes the conversion of PA into CDP-diacylglycerol. Fifth, CDP-diacylglycerol--glycerol-3-phosphate 3-phosphatidyltransferase synthesizes phosphatidylglycerophosphate (PGP). Sixth, phosphatidylglycerophosphatase and protein-tyrosine phosphatase dephosphorylates PGP to form phosphatidylglycerol (PG). Last, cardiolipin synthase catalyzes the synthesis of cardiolipin by transferring a phosphatidyl group from a second CDP-diacylglycerol to PG. It requires a divalent metal cation cofactor.

References
PMID 15057822, PMID 22673903, PMID 15489334, PMID 15632090